C5-Branched dibasic acid metabolism in Yarrowia lipolytica
Subsystem of v4.1.2 (Halion1/dFBA-Y.lipo), a genome-scale metabolic model of Yarrowia lipolytica. It holds 3 reactions and 3 genes.

1. 2-aceto-2-hydroxybutanoate synthase, EC 2.2.1.6
   2-oxobutanoate + H+ + pyruvate → (S)-2-acetyl-2-hydroxybutanoate + CO2  (mitochondrion)
   Genes: YALI0C00253g or (YALI0C09636g and YALI0C00253g)
   Evidence: PMID 8972574
   Note: Reaction included due to orthology and bidirectional BLAST with S. cerevisiae gene, added by getModelFromHomology, manual curated grRules

2. 3-isopropylmalate dehydrogenase, EC 1.1.1.85
   (2R,3S)-3-isopropylmalate + NAD → (2S)-2-isopropyl-3-oxosuccinate + H+ + NADH  (cytoplasm)
   Genes: YALI0C00407g
   Evidence: PMID 6297759
   Note: Identified by MENECO to produce biomass components

3. acetolactate synthase, EC 2.2.1.6
   H+ + 2 pyruvate → 2-acetyllactic acid + CO2  (mitochondrion)
   Genes: YALI0C00253g or (YALI0C09636g and YALI0C00253g)
   Evidence: PMID 8972574
   Note: Reaction included due to orthology and bidirectional BLAST with S. cerevisiae gene, added by getModelFromHomology, manual curated grRules

Genes: YALI0C00253g, YALI0C09636g, YALI0C00407g